EMBL GEMs Cellulosimicrobium cellulans PSBB019: Galactose metabolism
Organism: Cellulosimicrobium cellulans PSBB019
3 reactions and 1 gene.
The model file names no subsystems; reactions are grouped by the subsystem or pathway that their identifiers have in BiGG, VMH, KEGG or MetaCyc, so a group may be only a fragment of its pathway.

reaction | equation | compartment | EC | gene rule | PMID
GALT: Galactose 1 phosphate uridylyltransferase | Alpha-D-Galactose 1-phosphate + H+ + UTP ⇌ Diphosphate + UDPgalactose | cytosol | 2.7.7.64 | - | -
GLCAASE3: Beta-glucuronidase (tryptophanyl) | H2O + Tryptophanyl-beta-D-glucuronide → D-Glucuronate + H+ + L-Tryptophan | cytosol | - | WP_087472676.1 | -
GLCURT: Glucuronosyltransferase (tryptophanyl) | L-Tryptophan + UDP-D-glucuronate ⇌ UDP + Tryptophanyl-beta-D-glucuronide | cytosol | - | - | -